A KEGG organism pathway
Organism: Staphylococcus aureus subsp. aureus MW2 (CA-MRSA) (Prokaryotes > Bacteria > Bacilli > Staphylococcus)
Genes are placed on KEGG's reference pathway by orthology. The organism may not use every step.

## Reaction sequence 1
Step 1: alpha-D-Glucose => alpha-D-Glucose 6-phosphate. ATP + alpha-D-Glucose <=> ADP + alpha-D-Glucose 6-phosphate (R01786, EC 2.7.1.2). Catalysed by glucokinase: glcK (MW1499).
Step 2: alpha-D-Glucose 6-phosphate <=> D-Fructose 6-phosphate (R13199, EC 5.3.1.9). Catalysed by glucose-6-phosphate isomerase: pgi (MW0844).
Step 3: D-Fructose 6-phosphate => D-Fructose 1,6-bisphosphate. ATP + D-Fructose 6-phosphate <=> ADP + D-Fructose 1,6-bisphosphate (R00756, EC 2.7.1.11). Catalysed by 6-phosphofructokinase 1: pfk (MW1642).
Step 4: D-Fructose 1,6-bisphosphate <=> Glycerone phosphate + D-Glyceraldehyde 3-phosphate (R01068, EC 4.1.2.13). Catalysed by fructose-bisphosphate aldolase, class I: ORFID:MW2525 (MW2525); fructose-bisphosphate aldolase, class II: fbaA (MW2049).
Step 5: Glycerone phosphate <=> D-Glyceraldehyde 3-phosphate. D-Glyceraldehyde 3-phosphate <=> Glycerone phosphate (R01015, EC 5.3.1.1). Catalysed by triosephosphate isomerase (TIM): tpi (MW0736).
Step 6: D-Glyceraldehyde 3-phosphate <=> 3-Phospho-D-glyceroyl phosphate. D-Glyceraldehyde 3-phosphate + Orthophosphate + NAD+ <=> 3-Phospho-D-glyceroyl phosphate + NADH + H+ (R01061, EC 1.2.1.12, 1.2.1.59). Catalysed by glyceraldehyde 3-phosphate dehydrogenase (phosphorylating): gap (MW0734); glyceraldehyde-3-phosphate dehydrogenase (NAD(P)+) (phosphorylating): gapB (MW1630). Alternatively: D-Glyceraldehyde 3-phosphate + Orthophosphate + NADP+ <=> 3-Phospho-D-glyceroyl phosphate + NADPH + H+ (R01063, EC 1.2.1.59). Catalysed by glyceraldehyde-3-phosphate dehydrogenase (NAD(P)+) (phosphorylating): gapB.
Step 7: 3-Phospho-D-glyceroyl phosphate <=> 3-Phospho-D-glycerate. ATP + 3-Phospho-D-glycerate <=> ADP + 3-Phospho-D-glyceroyl phosphate (R01512, EC 2.7.2.3). Catalysed by phosphoglycerate kinase: pgk (MW0735).
Step 8: 3-Phospho-D-glycerate <=> 2-Phospho-D-glycerate. 2-Phospho-D-glycerate <=> 3-Phospho-D-glycerate (R01518, EC 5.4.2.11, 5.4.2.12). Catalysed by 2,3-bisphosphoglycerate-dependent phosphoglycerate mutase: ORFID:MW0351 (MW0351), ORFID:MW2339 (MW2339); 2,3-bisphosphoglycerate-independent phosphoglycerate mutase: pgm (MW0737).
Step 9: 2-Phospho-D-glycerate <=> Phosphoenolpyruvate. 2-Phospho-D-glycerate <=> Phosphoenolpyruvate + H2O (R00658, EC 4.2.1.11). Catalysed by enolase 1/2/3: eno (MW0738).
Step 10: Phosphoenolpyruvate => Pyruvate. ATP + Pyruvate <=> ADP + Phosphoenolpyruvate (R00200, EC 2.7.1.40). Catalysed by pyruvate kinase: pykA (MW1641).

## Reaction sequence 2
Step 1: Oxaloacetate => Phosphoenolpyruvate. ATP + Oxaloacetate <=> ADP + Phosphoenolpyruvate + CO2 (R00341, EC 4.1.1.49). Catalysed by phosphoenolpyruvate carboxykinase (ATP): pckA (MW1729).
Step 2: Phosphoenolpyruvate <=> 2-Phospho-D-glycerate. Reaction R00658 (eno), as in step 9 of reaction sequence 1.
Step 3: 2-Phospho-D-glycerate <=> 3-Phospho-D-glycerate. Reaction R01518 (ORFID:MW0351, ORFID:MW2339, pgm), as in step 8 of reaction sequence 1.
Step 4: 3-Phospho-D-glycerate <=> 3-Phospho-D-glyceroyl phosphate. Reaction R01512 (pgk), as in step 7 of reaction sequence 1.
Step 5: 3-Phospho-D-glyceroyl phosphate <=> D-Glyceraldehyde 3-phosphate. Reaction R01061 (gap, gapB), as in step 6 of reaction sequence 1. Alternatively: Reaction R01063 (gapB), as in step 6 of reaction sequence 1.
Step 6: D-Glyceraldehyde 3-phosphate <=> Glycerone phosphate. Reaction R01015 (tpi), as in step 5 of reaction sequence 1.
Step 7: Glycerone phosphate + D-Glyceraldehyde 3-phosphate <=> D-Fructose 1,6-bisphosphate. Reaction R01068 (ORFID:MW2525, fbaA), as in step 4 of reaction sequence 1.
Step 8: D-Fructose 1,6-bisphosphate => D-Fructose 6-phosphate. D-Fructose 1,6-bisphosphate + H2O <=> D-Fructose 6-phosphate + Orthophosphate (R00762, EC 3.1.3.11). Catalysed by fructose-1,6-bisphosphatase III: fbp (MW2435).

## Reaction sequence 3
Step 1: Pyruvate + Thiamin diphosphate => 2-(alpha-Hydroxyethyl)thiamine diphosphate. Pyruvate + Thiamin diphosphate <=> 2-(alpha-Hydroxyethyl)thiamine diphosphate + CO2 (R00014, EC 1.2.4.1). Catalysed by pyruvate dehydrogenase E1 component subunit alpha: MW0976; pyruvate dehydrogenase E1 component subunit beta: phdB (MW0977).
Step 2: 2-(alpha-Hydroxyethyl)thiamine diphosphate + Enzyme N6-(lipoyl)lysine <=> [Dihydrolipoyllysine-residue acetyltransferase] S-acetyldihydrolipoyllysine + Thiamin diphosphate (R03270, EC 1.2.4.1). Catalysed by pyruvate dehydrogenase E1 component subunit alpha: MW0976; pyruvate dehydrogenase E1 component subunit beta: phdB.
Step 3: [Dihydrolipoyllysine-residue acetyltransferase] S-acetyldihydrolipoyllysine <=> Acetyl-CoA + Enzyme N6-(dihydrolipoyl)lysine. Acetyl-CoA + Enzyme N6-(dihydrolipoyl)lysine <=> CoA + [Dihydrolipoyllysine-residue acetyltransferase] S-acetyldihydrolipoyllysine (R02569, EC 2.3.1.12). Catalysed by pyruvate dehydrogenase E2 component (dihydrolipoyllysine-residue acetyltransferase): pdhC (MW0978).
* Alternative to steps 1-3: Pyruvate => Acetyl-CoA. Pyruvate + CoA + NAD+ <=> Acetyl-CoA + CO2 + NADH + H+ (R00209, EC 1.2.1.104). Catalysed by pyruvate dehydrogenase E1 component subunit alpha: MW0976; pyruvate dehydrogenase E1 component subunit beta: phdB; dihydrolipoyl dehydrogenase: pdhD (MW0979), MW1471; pyruvate dehydrogenase E2 component (dihydrolipoyllysine-residue acetyltransferase): pdhC. Alternatively: 2 Reduced ferredoxin + Acetyl-CoA + CO2 + 2 H+ <=> 2 Oxidized ferredoxin + Pyruvate + CoA (R01196, EC 1.2.7.11). Catalysed by 2-oxoglutarate/2-oxoacid ferredoxin oxidoreductase subunit alpha: ORFID:MW1172 (MW1172); 2-oxoglutarate/2-oxoacid ferredoxin oxidoreductase subunit beta: ORFID:MW1173 (MW1173).
Step 4: Enzyme N6-(dihydrolipoyl)lysine <=> Enzyme N6-(lipoyl)lysine. Enzyme N6-(dihydrolipoyl)lysine + NAD+ <=> Enzyme N6-(lipoyl)lysine + NADH + H+ (R07618, EC 1.8.1.4). Catalysed by dihydrolipoyl dehydrogenase: pdhD, MW1471.

## Further reactions
* alpha-D-Glucose <=> beta-D-Glucose (R01602, EC 5.1.3.3). Catalysed by aldose 1-epimerase: ORFID:MW2258 (MW2258).
* beta-D-Glucose => beta-D-Glucose 6-phosphate. ATP + beta-D-Glucose <=> ADP + beta-D-Glucose 6-phosphate (R01600, EC 2.7.1.2). Catalysed by glucokinase: glcK.
* alpha-D-Glucose 6-phosphate <=> beta-D-Glucose 6-phosphate (R02739, EC 5.3.1.9). Catalysed by glucose-6-phosphate isomerase: pgi.
* alpha-D-Glucose 6-phosphate <=> beta-D-Fructose 6-phosphate (R02740, EC 5.3.1.9). Catalysed by glucose-6-phosphate isomerase: pgi.
* Acetate => Acetyl-CoA. ATP + Acetate + CoA <=> AMP + Diphosphate + Acetyl-CoA (R00235, EC 6.2.1.1). Catalysed by acetyl-CoA synthetase: acsA (MW1676), MW2528.
* Acetaldehyde <=> Acetate. Acetaldehyde + NAD+ + H2O <=> Acetate + NADH + H+ (R00710, EC 1.2.1.3). Catalysed by aldehyde dehydrogenase (NAD+): aldA (MW0142), ORFID:MW2046 (MW2046).
* (S)-Lactate <=> Pyruvate. (S)-Lactate + NAD+ <=> Pyruvate + NADH + H+ (R00703, EC 1.1.1.27). Catalysed by L-lactate dehydrogenase: lctE (MW0217), MW2521.
* Ethanol <=> Acetaldehyde. Ethanol + NAD+ <=> Acetaldehyde + NADH + H+ (R00754, EC 1.1.1.1). Catalysed by acetaldehyde dehydrogenase / alcohol dehydrogenase: adhE (MW0123); alcohol dehydrogenase, propanol-preferring: adh1 (MW0568).
* D-Glucose 1-phosphate <=> alpha-D-Glucose 6-phosphate (R00959, EC 5.4.2.2). Catalysed by phosphoglucomutase: ORFID:MW2411 (MW2411).
* D-Glucose => alpha-D-Glucose 6-phosphate. Protein N(pi)-phospho-L-histidine + D-Glucose <=> Protein histidine + alpha-D-Glucose 6-phosphate (R02738, EC 2.7.1.199). Catalysed by sugar PTS system EIIA component: MW1312; maltose/glucose PTS system EIICB component: ORFID:MW0218 (MW0218); glucose PTS system EIICBA or EIICB component: glcA (MW0163), ptsG (MW2459).
* Salicin => Salicin 6-phosphate. Protein N(pi)-phospho-L-histidine + Salicin <=> Protein histidine + Salicin 6-phosphate (R04394, EC 2.7.1.-). Catalysed by sugar PTS system EIIA component: MW1312.
* Salicin 6-phosphate => beta-D-Glucose 6-phosphate. Salicin 6-phosphate + H2O <=> Salicyl alcohol + beta-D-Glucose 6-phosphate (R05134, EC 3.2.1.86). Catalysed by 6-phospho-beta-glucosidase: bglA (MW0242).
* Arbutin => Arbutin 6-phosphate. Protein N(pi)-phospho-L-histidine + Arbutin <=> Protein histidine + Arbutin 6-phosphate (R05132, EC 2.7.1.-). Catalysed by sugar PTS system EIIA component: MW1312.
* Arbutin 6-phosphate => beta-D-Glucose 6-phosphate. Arbutin 6-phosphate + H2O <=> Hydroquinone + beta-D-Glucose 6-phosphate (R05133, EC 3.2.1.86). Catalysed by 6-phospho-beta-glucosidase: bglA.

## Compounds on the reference map, across all species
Pyruvate; Acetyl-CoA; D-Glucose; Acetate; Oxaloacetate; Thiamin diphosphate; Phosphoenolpyruvate; Acetaldehyde; D-Fructose 6-phosphate; D-Glucose 1-phosphate; Glycerone phosphate; D-Glyceraldehyde 3-phosphate; (S)-Lactate; 3-Phospho-D-glycerate; beta-D-Glucose; 3-Phospho-D-glyceroyl phosphate; alpha-D-Glucose; D-Fructose 1,6-bisphosphate; Ethanol; 2-Phospho-D-glycerate; alpha-D-Glucose 6-phosphate; 2,3-Bisphospho-D-glycerate; beta-D-Glucose 6-phosphate; Salicin; 2-(alpha-Hydroxyethyl)thiamine diphosphate; Arbutin; Arbutin 6-phosphate; Salicin 6-phosphate; Enzyme N6-(lipoyl)lysine; Enzyme N6-(dihydrolipoyl)lysine; [Dihydrolipoyllysine-residue acetyltransferase] S-acetyldihydrolipoyllysine

This pathway is Glycolysis / Gluconeogenesis - Staphylococcus aureus subsp. aureus MW2 (CA-MRSA).
KEGG pathway sam00010
Class: Metabolism > Carbohydrate metabolism

Glycolysis is the process of converting glucose into pyruvate and generating small amounts of ATP (energy) and NADH (reducing power). It is a central pathway that produces important precursor metabolites: six-carbon compounds of glucose-6P and fructose-6P and three-carbon compounds of glycerone-P, glyceraldehyde-3P, glycerate-3P, phosphoenolpyruvate, and pyruvate. Acetyl-CoA, another important precursor metabolite, is produced by oxidative decarboxylation of pyruvate. When the enzyme genes of this pathway are examined in completely sequenced genomes, the reaction steps of three-carbon compounds from glycerone-P to pyruvate form a conserved core module, which is found in almost all organisms and which sometimes contains operon structures in bacterial genomes. Gluconeogenesis is a synthesis pathway of glucose from noncarbohydrate precursors. It is essentially a reversal of glycolysis with minor variations of alternative paths.

## Modules complete in this genome
* Glycolysis, core module involving three-carbon compounds (M00002)
* Gluconeogenesis, oxaloacetate => fructose-6P (M00003)
* Glycolysis (Embden-Meyerhof pathway), glucose => pyruvate (M00001)
* Pyruvate oxidation, pyruvate => acetyl-CoA (M00307)

## Related pathways
* Citrate cycle (TCA cycle); Pentose phosphate pathway; Starch and sucrose metabolism; Pyruvate metabolism; Propanoate metabolism; Carbon fixation by Calvin cycle
